AGORA2 Enterococcus faecalis T11: Pyrimidine catabolism
Organism: Enterococcus faecalis T11
20 reactions and 23 genes.

1. ATP:2-deoxy-5-hydroxymethylcytidine-5-diphosphate phosphotransferase
   2-Deoxy-5-hydroxymethylcytidine-5-diphosphate + ATP ⇌ 2-Deoxy-5-hydroxymethylcytidine-5-triphosphate + ADP  (cytosol)
   Genes: WP_002381321.1

2. Cytosine Deaminase, EC 3.5.4.1
   cytosine + Water + proton → Ammonium + uracil  (cytosol)
   Genes: EFMG_RS05760 or EFMG_RS05705 or EFMG_RS09510 or EFMG_RS09505
   Rhea 20608; KEGG R00974; MetaNetX MNXR96927

3. Pyrimidine-Nucleoside Phosphorylase (Uracil), EC 2.4.2.2, 2.4.2.3
   hydrogenphosphate + Uridine ⇌ alpha-D-Ribose 1-phosphate + uracil  (cytosol)
   Genes: WP_002356165.1 or EFMG_RS08595
   Rhea 24391; KEGG R01876; MetaNetX MNXR103377

4. pyrimidine nucleoside phosphorylase cytosine, EC 2.4.2.2
   cytosine + alpha-D-Ribose 1-phosphate ⇌ Cytidine + hydrogenphosphate  (cytosol)
   Genes: EFMG_RS08595 or WP_002356165.1
   MetaNetX MNXR4547

5. Cytidine Deaminase, EC 3.5.4.5
   Cytidine + Water + proton → Ammonium + Uridine  (cytosol)
   Genes: (EFMG_RS08585 or WP_002368569.1) or EFMG_RS07795
   Rhea 16072; KEGG R01878; MetaNetX MNXR97039

6. dCMP deaminase irreversible
   dCMP + Water + proton → dUMP + Ammonium  (cytosol)
   Genes: EFMG_RS14640

7. 5-Nucleotidase (dUMP), EC 3.1.3.5, 3.1.3.89
   dUMP + Water → Deoxyuridine + hydrogenphosphate  (cytosol)
   Genes: EFMG_RS08915 or WP_025187403.1 or WP_002386325.1
   Rhea 29358; KEGG R02102; MetaNetX MNXR102028

8. dCTP aminohydrolase (dUMP-forming)
   dCTP + 2 Water → dUMP + Ammonium + Diphosphate  (cytosol)
   Genes: EFMG_RS08585 or WP_002368569.1
   MetaNetX MNXR93919

9. NAD dependent dihydoorotic acid dehydrogenase
   (S)-dihydroorotate + Nicotinamide adenine dinucleotide → proton + Nicotinamide adenine dinucleotide - reduced + Orotate  (cytosol)
   Genes: 565640.5.1201_11.peg or 565640.5.1202_10.peg

10. Dihydropyrimidinase (5, 6-Dihydrouracil), EC 3.5.2.2
   5,6-dihydrouracil + Water → N-carbamoyl-beta-alaninate + proton  (cytosol)
   Genes: EFMG_RS15095 or WP_002379713.1
   Rhea 16124; KEGG R02269; MetaNetX MNXR97432

11. DUTP Diphosphatase, EC 3.6.1.-, 3.6.1.23, 3.6.1.9
   dUTP + Water → dUMP + proton + Diphosphate  (cytosol)
   Genes: EFMG_RS09005 or (WP_002356708.1 or EFMG_RS14595)
   Rhea 10251; KEGG R02100; MetaNetX MNXR97822

12. 5-Methylcytosine aminohydrolase, EC 3.5.4.1
   5-Methylcytosine + Water + proton → Ammonium + Thymine  (cytosol)
   Genes: EFMG_RS09510 or EFMG_RS05705 or EFMG_RS05760 or EFMG_RS09505
   MetaNetX MNXR83288

13. 5, 6-Dihydrothymine:NAD+ Oxidoreductase, EC 1.3.1.1
   proton + Nicotinamide adenine dinucleotide - reduced + Thymine → 5,6-dihydrothymine + Nicotinamide adenine dinucleotide  (cytosol)
   Genes: WP_002379446.1 or EFMG_RS11570
   KEGG R01414; MetaNetX MNXR105323

14. Dihydropyrimidinase (Dihydrothymine), EC 3.5.2.2
   5,6-dihydrothymine + Water → 3-Ureidoisobutyrate + proton  (cytosol)
   Genes: EFMG_RS15095 or WP_002379713.1
   MetaNetX MNXR97433

15. 5-Nucleotidase (UMP), EC 3.1.3.5
   Water + UMP → hydrogenphosphate + Uridine  (cytosol)
   Genes: WP_025187403.1 or EFMG_RS08915 or WP_002386325.1
   Rhea 29362; KEGG R00963; MetaNetX MNXR102032

16. 5-Nucleotidase (dCMP), EC 3.1.3.5, 3.1.3.89
   dCMP + Water → Deoxycytidine + hydrogenphosphate  (cytosol)
   Genes: WP_025187403.1 or EFMG_RS08915 or WP_002386325.1
   Rhea 29366; KEGG R01664; MetaNetX MNXR102033

17. Deoxycytidine Deaminase, EC 3.5.4.5
   Deoxycytidine + Water + proton → Deoxyuridine + Ammonium  (cytosol)
   Genes: (WP_002368569.1 or EFMG_RS08585) or EFMG_RS07795
   Rhea 13436; KEGG R02485; MetaNetX MNXR97207

18. 5-Nucleotidase (CMP), EC 3.1.3.5, 3.1.3.91
   CMP + Water → Cytidine + hydrogenphosphate  (cytosol)
   Genes: EFMG_RS08915 or WP_025187403.1 or WP_002386325.1
   Rhea 29370; KEGG R00511; MetaNetX MNXR102034

19. 5-Nucleotidase (dTMP), EC 3.1.3.35, 3.1.3.5, 3.1.3.89
   dTMP + Water → hydrogenphosphate + Thymidine  (cytosol)
   Genes: EFMG_RS08915 or WP_025187403.1 or WP_002386325.1
   Rhea 11083; KEGG R01569; MetaNetX MNXR102035

20. 5, 6-Dihydrouracil:NAD+ Oxidoreductase, EC 1.3.1.1
   5,6-dihydrouracil + Nicotinamide adenine dinucleotide → proton + Nicotinamide adenine dinucleotide - reduced + uracil  (cytosol)
   Genes: EFMG_RS11570 or WP_002379446.1
   MetaNetX MNXR5810